Cardiolipin Biosynthesis CL(i-13:0/a-25:0/a-25:0/i-17:0)[rac] (SMP0427479)

Organism: Mus musculus
Category: Metabolite Pathway / Metabolic

Description:
Cardiolipin (CL) is an important component of the inner mitochondrial membrane where it constitutes about 20% of the total lipid composition. It is essential for the optimal function of numerous enzymes that are involved in mitochondrial energy metabolism (Wikipedia). Cardiolipin biosynthesis occurs mainly in the mitochondria, but there also exists an alternative synthesis route for CDP-diacylglycerol that takes place in the endoplasmic reticulum. This second route may supplement this pathway. All membrane-localized enzymes are coloured dark green in the image. First, dihydroxyacetone phosphate (or glycerone phosphate) from glycolysis is used by the cytosolic enzyme glycerol-3-phosphate dehydrogenase [NAD(+)] to synthesize sn-glycerol 3-phosphate. Second, the mitochondrial outer membrane enzyme glycerol-3-phosphate acyltransferase esterifies an acyl-group to the sn-1 position of sn-glycerol 3-phosphate to form 1-acyl-sn-glycerol 3-phosphate (lysophosphatidic acid or LPA). Third, the enzyme 1-acyl-sn-glycerol-3-phosphate acyltransferase converts LPA into phosphatidic acid (PA or 1,2-diacyl-sn-glycerol 3-phosphate) by esterifying an acyl-group to the sn-2 position of the glycerol backbone. PA is then transferred to the inner mitochondrial membrane to continue cardiolipin synthesis. Fourth, magnesium-dependent phosphatidate cytidylyltransferase catalyzes the conversion of PA into CDP-diacylglycerol. Fifth, CDP-diacylglycerol--glycerol-3-phosphate 3-phosphatidyltransferase synthesizes phosphatidylglycerophosphate (PGP). Sixth, phosphatidylglycerophosphatase and protein-tyrosine phosphatase dephosphorylates PGP to form phosphatidylglycerol (PG). Last, cardiolipin synthase catalyzes the synthesis of cardiolipin by transferring a phosphatidyl group from a second CDP-diacylglycerol to PG. It requires a divalent metal cation cofactor.

References:
PMID 3027100, PMID 3755721, PMID 3015943, PMID 1721057, PMID 16682971, PMID 16141072